De Novo Triacylglycerol Biosynthesis TG(20:0/i-19:0/i-21:0) (SMP0109424, PW110467)

Organism: Bos taurus
Category: Metabolic

Summary
A triglyceride (TG, triacylglycerol, TAG, or triacylglyceride) is an ester derived from glycerol and three fatty acids. Triglycerides are the main constituents of body fat in humans and other animals, as well as vegetable fat. They are also present in the blood to enable the bidirectional transference of adipose fat and blood glucose from the liver, and are a major component of human skin oils (Wikipedia). De novo biosynthesis of triglycerides is also known as the phosphatidic acid pathway, and it is mainly associated with the liver and adipose tissue. All membrane-localized enzymes are coloured dark green in the image. First, dihydroxyacetone phosphate (or glycerone phosphate) from glycolysis is used by the cytosolic enzyme glycerol-3-phosphate dehydrogenase [NAD(+)] to synthesize sn-glycerol 3-phosphate. Second, the mitochondrial outer membrane enzyme glycerol-3-phosphate acyltransferase esterifies an acyl-group to the sn-1 position of sn-glycerol 3-phosphate to form 1-acyl-sn-glycerol 3-phosphate (lysophosphatidic acid or LPA). The next three steps are localized to the endoplasmic reticulum membrane. The enzyme 1-acyl-sn-glycerol-3-phosphate acyltransferase converts LPA into phosphatidic acid (1,2-diacyl-sn-glycerol 3-phosphate) by esterifying an acyl-group to the sn-2 position of the glycerol backbone. Next, magnesium-dependent phosphatidate phosphatase catalyzes the conversion of phosphatidic acid into diacylglycerol. Last, the enzyme diacylglycerol O-acyltransferase synthesizes triacylglycerol from diacylglycerol and a fatty acyl-CoA.

Reactions and transport
1. NADH + Dihydroxyacetone phosphate + Hydrogen Ion => NAD + Glycerol 3-phosphate; enzyme: Glycerol-3-phosphate dehydrogenase [NAD(+)], cytoplasmic (GPD1)
2. Eicosanoyl-CoA + Glycerol 3-phosphate => Coenzyme A + LPA(20:0/0:0); enzyme: Dihydroxyacetone phosphate acyltransferase (GNPAT)
3. Transport: LPA(20:0/0:0) [Mitochondrial Outer Membrane] => LPA(20:0/0:0) [Endoplasmic Reticulum Membrane]
4. LPA(20:0/0:0) + Isononadecanoyl-CoA => Coenzyme A + PA(20:0/i-19:0); enzyme: 1-acyl-sn-glycerol-3-phosphate acyltransferase alpha (AGPAT1)
5. PA(20:0/i-19:0) + Water => Phosphate + DG(20:0/i-19:0/0:0); enzyme: Lipin 1 (LPIN1)
6. Isoheneicosanoyl-CoA + DG(20:0/i-19:0/0:0) => Coenzyme A + TG(20:0/i-19:0/i-21:0); enzyme: Diacylglycerol O-acyltransferase 1 (DGAT1)

Linked pathways
Glycolysis via Dihydroxyacetone phosphate

Proteins
Glycerol-3-phosphate dehydrogenase [NAD(+)], cytoplasmic (GPD1, Q5EA88); Dihydroxyacetone phosphate acyltransferase (GNPAT, A4IF87); Lipin 1 (LPIN1, E1BPE8); Diacylglycerol O-acyltransferase 1 (DGAT1, Q8MK44); 1-acyl-sn-glycerol-3-phosphate acyltransferase alpha (AGPAT1, Q95JH2)

Metabolites
Coenzyme A; DG(20:0/i-19:0/0:0); Dihydroxyacetone phosphate; Eicosanoyl-CoA; Glycerol 3-phosphate; Hydrogen Ion; Isoheneicosanoyl-CoA; Isononadecanoyl-CoA; LPA(20:0/0:0); NAD; NADH; PA(20:0/i-19:0); Phosphate; TG(20:0/i-19:0/i-21:0); Water